Transport reactions in Homo sapiens (part 21 of 21)
Subsystem of blankName (saracardoso/Metabolic_Models), a genome-scale metabolic model of Homo sapiens. It holds 4034 reactions and 586 genes.

3913. Transport of Sphingomyelin (D18:1/17:0), EC 2.3.1.13
   Sm (D18:1/17:0), Sphingomyelin [cytosol] -> Sm (D18:1/17:0), Sphingomyelin [extracellular] Closed in the default model.

3914. Transport of Sphingomyelin (D18:1/17:0), Vescicular, EC 3.6.3.1
   Sm (D18:1/17:0), Sphingomyelin [extracellular] -> Sm (D18:1/17:0), Sphingomyelin [cytosol]
   Evidence: PMID 11581500, 10856719

3915. Transport of Sphingomyelin (D18:1/17:0), Active, EC 3.6.3.44
   ATP [cytosol] + H2O [cytosol] + Sm (D18:1/17:0), Sphingomyelin [cytosol] -> ADP [cytosol] + H+ [cytosol] + Pi [cytosol] + Sm (D18:1/17:0), Sphingomyelin [extracellular]
   Genes: ABCB1 or ABCC1

3916. Transport of Sphingomyelin (D18:1/18:0)
   Sm (D18:1/18:0), Sphingomyelin [cytosol] -> Sm (D18:1/18:0), Sphingomyelin [extracellular] Closed in the default model.

3917. Transport of Sphingomyelin (D18:1/18:0), Vescicular
   Sm (D18:1/18:0), Sphingomyelin [extracellular] -> Sm (D18:1/18:0), Sphingomyelin [cytosol]
   Evidence: PMID 11581500, 10856719

3918. Transport of Sphingomyelin (D18:1/18:0), Active, EC 3.6.3.44
   ATP [cytosol] + H2O [cytosol] + Sm (D18:1/18:0), Sphingomyelin [cytosol] -> ADP [cytosol] + H+ [cytosol] + Pi [cytosol] + Sm (D18:1/18:0), Sphingomyelin [extracellular]
   Genes: ABCB1 or ABCC1

3919. Transport of Sphingomyelin (D18:1/18:1)
   Sm (D18:1/18:1), Sphingomyelin [cytosol] -> Sm (D18:1/18:1), Sphingomyelin [extracellular] Closed in the default model.

3920. Transport of Sphingomyelin (D18:1/18:1), Vescicular
   Sm (D18:1/18:1), Sphingomyelin [extracellular] -> Sm (D18:1/18:1), Sphingomyelin [cytosol]
   Evidence: PMID 11581500, 10856719

3921. Transport of Sphingomyelin (D18:1/18:1), Active, EC 3.6.3.44
   ATP [cytosol] + H2O [cytosol] + Sm (D18:1/18:1), Sphingomyelin [cytosol] -> ADP [cytosol] + H+ [cytosol] + Pi [cytosol] + Sm (D18:1/18:1), Sphingomyelin [extracellular]
   Genes: ABCB1 or ABCC1

3922. Transport of Sphingomyelin (D18:1/20:0)
   Sm (D18:1/20:0), Sphingomyelin [cytosol] -> Sm (D18:1/20:0), Sphingomyelin [extracellular] Closed in the default model.

3923. Transport of Sphingomyelin (D18:1/20:0), Vescicular
   Sm (D18:1/20:0), Sphingomyelin [extracellular] -> Sm (D18:1/20:0), Sphingomyelin [cytosol]
   Evidence: PMID 11581500, 10856719

3924. Transport of Sphingomyelin (D18:1/20:0), Active, EC 3.6.3.44
   ATP [cytosol] + H2O [cytosol] + Sm (D18:1/20:0), Sphingomyelin [cytosol] -> ADP [cytosol] + H+ [cytosol] + Pi [cytosol] + Sm (D18:1/20:0), Sphingomyelin [extracellular]
   Genes: ABCB1 or ABCC1

3925. Transport of Sphingomyelin (D18:1/20:1)
   Sm (D18:1/20:1), Sphingomyelin [cytosol] -> Sm (D18:1/20:1), Sphingomyelin [extracellular] Closed in the default model.

3926. Transport of Sphingomyelin (D18:1/20:1), Vescicular
   Sm (D18:1/20:1), Sphingomyelin [extracellular] -> Sm (D18:1/20:1), Sphingomyelin [cytosol]
   Evidence: PMID 11581500, 10856719

3927. Transport of Sphingomyelin (D18:1/20:1), Active, EC 3.6.3.44
   ATP [cytosol] + H2O [cytosol] + Sm (D18:1/20:1), Sphingomyelin [cytosol] -> ADP [cytosol] + H+ [cytosol] + Pi [cytosol] + Sm (D18:1/20:1), Sphingomyelin [extracellular]
   Genes: ABCB1 or ABCC1

3928. Transport of Sphingomyelin (D18:1/21:0)
   Sm (D18:1/21:0), Sphingomyelin [cytosol] -> Sm (D18:1/21:0), Sphingomyelin [extracellular] Closed in the default model.

3929. Transport of Sphingomyelin (D18:1/21:0), Vescicular
   Sm (D18:1/21:0), Sphingomyelin [extracellular] -> Sm (D18:1/21:0), Sphingomyelin [cytosol]
   Evidence: PMID 11581500, 10856719

3930. Transport of Sphingomyelin (D18:1/21:0), Active, EC 3.6.3.44
   ATP [cytosol] + H2O [cytosol] + Sm (D18:1/21:0), Sphingomyelin [cytosol] -> ADP [cytosol] + H+ [cytosol] + Pi [cytosol] + Sm (D18:1/21:0), Sphingomyelin [extracellular]
   Genes: ABCB1 or ABCC1

3931. Transport of Sphingomyelin (D18:1/22:0)
   Sm (D18:1/22:0), Sphingomyelin [cytosol] -> Sm (D18:1/22:0), Sphingomyelin [extracellular] Closed in the default model.

3932. Transport of Sphingomyelin (D18:1/22:0), Vescicular Transport
   Sm (D18:1/22:0), Sphingomyelin [extracellular] -> Sm (D18:1/22:0), Sphingomyelin [cytosol]
   Evidence: PMID 11581500, 10856719

3933. Transport of Sphingomyelin (D18:1/22:0), Active Transport, EC 3.6.3.44
   ATP [cytosol] + H2O [cytosol] + Sm (D18:1/22:0), Sphingomyelin [cytosol] -> ADP [cytosol] + H+ [cytosol] + Pi [cytosol] + Sm (D18:1/22:0), Sphingomyelin [extracellular]
   Genes: ABCB1 or ABCC1

3934. Transport of Sphingomyelin (D18:1/22:1), EC 2.3.1.13
   Sm (D18:1/22:1), Sphingomyelin [cytosol] -> Sm (D18:1/22:1), Sphingomyelin [extracellular] Closed in the default model.

3935. Transport of Sphingomyelin (D18:1/22:1), Vescicular
   Sm (D18:1/22:1), Sphingomyelin [extracellular] -> Sm (D18:1/22:1), Sphingomyelin [cytosol]
   Evidence: PMID 11581500, 10856719

3936. Transport of Sphingomyelin (D18:1/22:1), Active, EC 3.6.3.44
   ATP [cytosol] + H2O [cytosol] + Sm (D18:1/22:1), Sphingomyelin [cytosol] -> ADP [cytosol] + H+ [cytosol] + Pi [cytosol] + Sm (D18:1/22:1), Sphingomyelin [extracellular]
   Genes: ABCB1 or ABCC1

3937. Transport of Sphingomyelin (D18:1/23:0)
   Sm (D18:1/23:0), Sphingomyelin [cytosol] -> Sm (D18:1/23:0), Sphingomyelin [extracellular] Closed in the default model.

3938. Transport of Sphingomyelin (D18:1/23:0), Vescicular
   Sm (D18:1/23:0), Sphingomyelin [extracellular] -> Sm (D18:1/23:0), Sphingomyelin [cytosol]
   Evidence: PMID 11581500, 10856719

3939. Transport of Sphingomyelin (D18:1/23:0), Active, EC 3.6.3.44
   ATP [cytosol] + H2O [cytosol] + Sm (D18:1/23:0), Sphingomyelin [cytosol] -> ADP [cytosol] + H+ [cytosol] + Pi [cytosol] + Sm (D18:1/23:0), Sphingomyelin [extracellular]
   Genes: ABCB1 or ABCC1

3940. Transport of Sphingomyelin (D18:0/24:0)
   Sm (D18:0/24:0), Sphingomyelin [cytosol] -> Sm (D18:0/24:0), Sphingomyelin [extracellular] Closed in the default model.

3941. Transport of Sphingomyelin (D18:0/24:0), Vescicular Transport
   Sm (D18:0/24:0), Sphingomyelin [extracellular] -> Sm (D18:0/24:0), Sphingomyelin [cytosol]
   Evidence: PMID 11581500, 10856719

3942. Transport of Sphingomyelin (D18:0/24:0), Active Transport, EC 3.6.3.44
   ATP [cytosol] + H2O [cytosol] + Sm (D18:0/24:0), Sphingomyelin [cytosol] -> ADP [cytosol] + H+ [cytosol] + Pi [cytosol] + Sm (D18:0/24:0), Sphingomyelin [extracellular]
   Genes: ABCB1 or ABCC1

3943. Transport of Sphingomyelin (D18:0/25:0)
   Sm (D18:0/25:0), Sphingomyelin [cytosol] -> Sm (D18:0/25:0), Sphingomyelin [extracellular] Closed in the default model.

3944. Transport of Sphingomyelin (D18:0/25:0), Vescicular Transport
   Sm (D18:0/25:0), Sphingomyelin [extracellular] -> Sm (D18:0/25:0), Sphingomyelin [cytosol]
   Evidence: PMID 11581500, 10856719

3945. Transport of Sphingomyelin (D18:0/25:0), Active Transport, EC 3.6.3.44
   ATP [cytosol] + H2O [cytosol] + Sm (D18:0/25:0), Sphingomyelin [cytosol] -> ADP [cytosol] + H+ [cytosol] + Pi [cytosol] + Sm (D18:0/25:0), Sphingomyelin [extracellular]
   Genes: ABCB1 or ABCC1

3946. Transport of 2-Hydroxy-Isocaproate, Extracellular, Uptake, EC 3.6.3.44
   2-Hydroxy-Isocaproate [extracellular] -> 2-Hydroxy-Isocaproate [cytosol] Closed in the default model.

3947. Transport of 2-Hydroxy-Isocaproate, Extracellular, Secretion
   2-Hydroxy-Isocaproate [cytosol] -> 2-Hydroxy-Isocaproate [extracellular] Closed in the default model.

3948. Facilitated Diffusion via Aquaporin into Extracellular Space, EC 3.6.3.44
   methylamine [cytosol] <-> methylamine [extracellular]
   Genes: AQP8
   Evidence: PMID 15948717

3949. Transport via Proton Antiport (Ammonium Transporter Rh Type C Or Type B) into Extracellular Space
   H+ [cytosol] + methylamine [extracellular] -> H+ [extracellular] + methylamine [cytosol]
   Genes: RHBG or RHCG Closed in the default model.

3950. Uptake via Octn2 Transporter into Extracellular Space
   Na+ [extracellular] + hexadecenoylcarnitine(9) [extracellular] -> hexadecenoylcarnitine(9) [cytosol] + Na+ [cytosol]
   Genes: SLC1A5 or SLC22A5
   Evidence: PMID 9685390, 11306651

3951. Passive Diffusion into Extracellular Space
   hexadecenoylcarnitine(9) [cytosol] -> hexadecenoylcarnitine(9) [extracellular]
   Evidence: PMID 26037250 Closed in the default model.

3952. Transport As Vitamin D
   calcitriol [extracellular] -> calcitriol [cytosol]
   Genes: NPC1L1 or SCARB1 or CD36

3953. Assumed Passive Diffusion into Extracellular Space
   calcitriol [cytosol] -> calcitriol [extracellular] Closed in the default model.

3954. Transport of Apo B, Extracellular
   apoB100 [cytosol] -> apoB100 [extracellular] Closed in the default model.

3955. Transport of Apo B, Extracellular
   apoB100 [extracellular] -> apoB100 [cytosol] Closed in the default model.

3956. Transport of Apo C1, Extracellular
   apoC1 [cytosol] -> apoC1 [extracellular] Closed in the default model.

3957. Transport of Apo C1, Extracellular
   apoC1 [extracellular] -> apoC1 [cytosol] Closed in the default model.

3958. Transport of Apo C2, Extracellular
   apoC2 [cytosol] -> apoC2 [extracellular] Closed in the default model.

3959. Transport of Apo C2, Extracellular
   apoC2 [extracellular] -> apoC2 [cytosol] Closed in the default model.

3960. Transport of Apo C3, Extracellular
   apoC3 [cytosol] -> apoC3 [extracellular] Closed in the default model.

3961. Transport of Apo C3, Extracellular
   apoC3 [extracellular] -> apoC3 [cytosol] Closed in the default model.

3962. Transport of Apo E, Extracellular
   apoE [cytosol] -> apoE [extracellular]

3963. Transport of Apo E, Extracellular
   apoE [extracellular] -> apoE [cytosol] Closed in the default model.

3964. 12-Dehydrocholic acid ABC bile acid transporter
   ATP [cytosol] + H2O [cytosol] + 12-Dehydrocholic acid; 12-Oxodeoxycholic acid; 12oxo-3alpha,7alpha-Dihydroxy-5beta-cholan-24-oic acid [cytosol] -> ADP [cytosol] + H+ [cytosol] + Pi [cytosol] + 12-Dehydrocholic acid; 12-Oxodeoxycholic acid; 12oxo-3alpha,7alpha-Dihydroxy-5beta-cholan-24-oic acid [extracellular]
   Genes: ABCC2 or ABCB11 or ABCC3 or ABCC4
   Evidence: PMID 25210150, 26579438, 23506869 Closed in the default model.

3965. 12-Dehydrocholic acid transport via bicarbonate countertransport
   HCO3- [cytosol] + 12-Dehydrocholic acid; 12-Oxodeoxycholic acid; 12oxo-3alpha,7alpha-Dihydroxy-5beta-cholan-24-oic acid [extracellular] -> HCO3- [extracellular] + 12-Dehydrocholic acid; 12-Oxodeoxycholic acid; 12oxo-3alpha,7alpha-Dihydroxy-5beta-cholan-24-oic acid [cytosol]
   Genes: SLCO1B3 or SLCO1B1 or SLC51A or SLC51B
   Evidence: PMID 25210150, 26579438 Closed in the default model.

3966. 12-Dehydrocholic acid transport via sodium cotransport
   2 Na+ [extracellular] + 12-Dehydrocholic acid; 12-Oxodeoxycholic acid; 12oxo-3alpha,7alpha-Dihydroxy-5beta-cholan-24-oic acid [extracellular] -> 2 Na+ [cytosol] + 12-Dehydrocholic acid; 12-Oxodeoxycholic acid; 12oxo-3alpha,7alpha-Dihydroxy-5beta-cholan-24-oic acid [cytosol]
   Genes: SLC10A1 or SLC10A2
   Evidence: PMID 25210150, 26579438 Closed in the default model.

3967. 3-Dehydrochenodeoxycholic acid ABC bile acid transporter
   ATP [cytosol] + H2O [cytosol] + 3-Dehydrochenodeoxychollyc acid; 7oxo-3alpha-hydroxy-5beta-cholan-24-oic acid [cytosol] -> ADP [cytosol] + H+ [cytosol] + Pi [cytosol] + 3-Dehydrochenodeoxychollyc acid; 7oxo-3alpha-hydroxy-5beta-cholan-24-oic acid [extracellular]
   Genes: ABCC2 or ABCB11 or ABCC3 or ABCC4
   Evidence: PMID 25210150, 26579438, 23506869 Closed in the default model.

3968. 3-Dehydrochenodeoxycholic acid transport via bicarbonate countertransport
   HCO3- [cytosol] + 3-Dehydrochenodeoxychollyc acid; 7oxo-3alpha-hydroxy-5beta-cholan-24-oic acid [extracellular] -> HCO3- [extracellular] + 3-Dehydrochenodeoxychollyc acid; 7oxo-3alpha-hydroxy-5beta-cholan-24-oic acid [cytosol]
   Genes: SLCO1B3 or SLCO1B1 or SLC51A or SLC51B
   Evidence: PMID 25210150, 26579438 Closed in the default model.

3969. 3-Dehydrochenodeoxycholic acid transport via sodium cotransport
   2 Na+ [extracellular] + 3-Dehydrochenodeoxychollyc acid; 7oxo-3alpha-hydroxy-5beta-cholan-24-oic acid [extracellular] -> 2 Na+ [cytosol] + 3-Dehydrochenodeoxychollyc acid; 7oxo-3alpha-hydroxy-5beta-cholan-24-oic acid [cytosol]
   Genes: SLC10A1 or SLC10A2
   Evidence: PMID 25210150, 26579438 Closed in the default model.

3970. 3-Dehydrocholic acid  ABC bile acid transporter
   ATP [cytosol] + H2O [cytosol] + 3-Dehydrocholic acid; 3oxo-7alpha,12alpha-Dihydroxy-5beta-cholan-24-oic acid [cytosol] -> ADP [cytosol] + H+ [cytosol] + Pi [cytosol] + 3-Dehydrocholic acid; 3oxo-7alpha,12alpha-Dihydroxy-5beta-cholan-24-oic acid [extracellular]
   Genes: ABCC2 or ABCB11 or ABCC3 or ABCC4
   Evidence: PMID 25210150, 26579438, 23506869 Closed in the default model.

3971. 3-Dehydrocholic acid  transport via bicarbonate countertransport
   HCO3- [cytosol] + 3-Dehydrocholic acid; 3oxo-7alpha,12alpha-Dihydroxy-5beta-cholan-24-oic acid [extracellular] -> HCO3- [extracellular] + 3-Dehydrocholic acid; 3oxo-7alpha,12alpha-Dihydroxy-5beta-cholan-24-oic acid [cytosol]
   Genes: SLCO1B3 or SLCO1B1 or SLC51A or SLC51B
   Evidence: PMID 25210150, 26579438 Closed in the default model.

3972. 3-Dehydrocholic acid  transport via sodium cotransport
   2 Na+ [extracellular] + 3-Dehydrocholic acid; 3oxo-7alpha,12alpha-Dihydroxy-5beta-cholan-24-oic acid [extracellular] -> 2 Na+ [cytosol] + 3-Dehydrocholic acid; 3oxo-7alpha,12alpha-Dihydroxy-5beta-cholan-24-oic acid [cytosol]
   Genes: SLC10A1 or SLC10A2
   Evidence: PMID 25210150, 26579438 Closed in the default model.

3973. 3-dehydro-deoxycholic acid ABC bile acid transporter
   ATP [cytosol] + H2O [cytosol] + 3-dehydro-Deoxycholate [cytosol] -> ADP [cytosol] + H+ [cytosol] + Pi [cytosol] + 3-dehydro-Deoxycholate [extracellular]
   Genes: ABCC2 or ABCB11 or ABCC3
   Evidence: PMID 25210150, 26579438 Closed in the default model.

3974. 3-dehydro-deoxycholic acid transport via bicarbonate countertransport
   HCO3- [cytosol] + 3-dehydro-Deoxycholate [extracellular] -> HCO3- [extracellular] + 3-dehydro-Deoxycholate [cytosol]
   Genes: SLCO1B3 or SLCO1B1 or SLC51A or SLC51B
   Evidence: PMID 25210150, 26579438 Closed in the default model.

3975. 3-dehydro-deoxycholic acid transport via sodium cotransport
   2 Na+ [extracellular] + 3-dehydro-Deoxycholate [extracellular] -> 2 Na+ [cytosol] + 3-dehydro-Deoxycholate [cytosol]
   Genes: SLC10A1 or SLC10A2
   Evidence: PMID 25210150, 26579438 Closed in the default model.

3976. 3-dehydro-lithocholic acid ABC bile acid transporter
   ATP [cytosol] + H2O [cytosol] + 3-dehydro-Lithocholate [cytosol] -> ADP [cytosol] + H+ [cytosol] + Pi [cytosol] + 3-dehydro-Lithocholate [extracellular]
   Genes: ABCC2 or ABCB11 or ABCC3
   Evidence: PMID 25210150, 26579438 Closed in the default model.

3977. 3-dehydro-lithocholic acid transport via bicarbonate countertransport
   HCO3- [cytosol] + 3-dehydro-Lithocholate [extracellular] -> HCO3- [extracellular] + 3-dehydro-Lithocholate [cytosol]
   Genes: SLCO1B3 or SLCO1B1 or SLC51A or SLC51B
   Evidence: PMID 25210150, 26579438 Closed in the default model.

3978. 3-dehydro-lithocholic acid transport via sodium cotransport
   2 Na+ [extracellular] + 3-dehydro-Lithocholate [extracellular] -> 2 Na+ [cytosol] + 3-dehydro-Lithocholate [cytosol]
   Genes: SLC10A1 or SLC10A2
   Evidence: PMID 25210150, 26579438 Closed in the default model.

3979. 7-Dehydrochenodeoxycholic acid ABC bile acid transporter
   ATP [cytosol] + H2O [cytosol] + 7-Dehydrochenodeoxycholic acid; 7oxo-3alpha-hydroxy-5beta-cholan-24-oic acid [cytosol] -> ADP [cytosol] + H+ [cytosol] + Pi [cytosol] + 7-Dehydrochenodeoxycholic acid; 7oxo-3alpha-hydroxy-5beta-cholan-24-oic acid [extracellular]
   Genes: ABCC2 or ABCB11 or ABCC3 or ABCC4
   Evidence: PMID 25210150, 26579438, 23506869 Closed in the default model.

3980. 7-Dehydrochenodeoxycholic acid transport via bicarbonate countertransport
   HCO3- [cytosol] + 7-Dehydrochenodeoxycholic acid; 7oxo-3alpha-hydroxy-5beta-cholan-24-oic acid [extracellular] -> HCO3- [extracellular] + 7-Dehydrochenodeoxycholic acid; 7oxo-3alpha-hydroxy-5beta-cholan-24-oic acid [cytosol]
   Genes: SLCO1B3 or SLCO1B1 or SLC51A or SLC51B
   Evidence: PMID 25210150, 26579438 Closed in the default model.

3981. 7-Dehydrochenodeoxycholic acid transport via sodium cotransport
   2 Na+ [extracellular] + 7-Dehydrochenodeoxycholic acid; 7oxo-3alpha-hydroxy-5beta-cholan-24-oic acid [extracellular] -> 2 Na+ [cytosol] + 7-Dehydrochenodeoxycholic acid; 7oxo-3alpha-hydroxy-5beta-cholan-24-oic acid [cytosol]
   Genes: SLC10A1 or SLC10A2
   Evidence: PMID 25210150, 26579438 Closed in the default model.

3982. 7-Dehydrocholic acid ABC bile acid transporter
   ATP [cytosol] + H2O [cytosol] + 7-Dehydrocholic acid; 7-Oxodeoxycholic acid; 7oxo-3alpha,12alpha-Dihydroxy-5beta-cholan-24-oic acid [cytosol] -> ADP [cytosol] + H+ [cytosol] + Pi [cytosol] + 7-Dehydrocholic acid; 7-Oxodeoxycholic acid; 7oxo-3alpha,12alpha-Dihydroxy-5beta-cholan-24-oic acid [extracellular]
   Genes: ABCC2 or ABCB11 or ABCC3 or ABCC4
   Evidence: PMID 25210150, 26579438, 23506869 Closed in the default model.

3983. 7-Dehydrocholic acid transport via bicarbonate countertransport
   HCO3- [cytosol] + 7-Dehydrocholic acid; 7-Oxodeoxycholic acid; 7oxo-3alpha,12alpha-Dihydroxy-5beta-cholan-24-oic acid [extracellular] -> HCO3- [extracellular] + 7-Dehydrocholic acid; 7-Oxodeoxycholic acid; 7oxo-3alpha,12alpha-Dihydroxy-5beta-cholan-24-oic acid [cytosol]
   Genes: SLCO1B3 or SLCO1B1 or SLC51A or SLC51B
   Evidence: PMID 25210150, 26579438 Closed in the default model.

3984. 7-Dehydrocholic acid transport via sodium cotransport
   2 Na+ [extracellular] + 7-Dehydrocholic acid; 7-Oxodeoxycholic acid; 7oxo-3alpha,12alpha-Dihydroxy-5beta-cholan-24-oic acid [extracellular] -> 2 Na+ [cytosol] + 7-Dehydrocholic acid; 7-Oxodeoxycholic acid; 7oxo-3alpha,12alpha-Dihydroxy-5beta-cholan-24-oic acid [cytosol]
   Genes: SLC10A1 or SLC10A2
   Evidence: PMID 25210150, 26579438 Closed in the default model.

3985. Cholic acid 3-sulfate ABC bile acid transporter
   ATP [cytosol] + H2O [cytosol] + Cholic acid 3-sulfate [cytosol] -> ADP [cytosol] + H+ [cytosol] + Pi [cytosol] + Cholic acid 3-sulfate [extracellular]
   Genes: ABCC2 or ABCC3 or ABCG2 or ABCC4
   Evidence: PMID 19131563, 25210150 Closed in the default model.

3986. Cholic acid 3-sulfate transport via bicarbonate countertransport
   HCO3- [cytosol] + Cholic acid 3-sulfate [extracellular] -> HCO3- [extracellular] + Cholic acid 3-sulfate [cytosol]
   Genes: SLCO1B3 or SLCO1B1
   Evidence: PMID 19131563 Closed in the default model.

3987. Coprostanol ABC bile acid transporter
   ATP [cytosol] + H2O [cytosol] + Coprostanol [cytosol] -> ADP [cytosol] + H+ [cytosol] + Pi [cytosol] + Coprostanol [extracellular]
   Genes: ABCC2 or ABCB11 or ABCC3 or ABCC4
   Evidence: PMID 25210150, 26579438, 23506869 Closed in the default model.

3988. Coprostanol transport via bicarbonate countertransport
   HCO3- [cytosol] + Coprostanol [extracellular] -> HCO3- [extracellular] + Coprostanol [cytosol]
   Genes: SLCO1B3 or SLCO1B1 or SLC51A or SLC51B
   Evidence: PMID 25210150, 26579438 Closed in the default model.

3989. Coprostanol transport via sodium cotransport
   2 Na+ [extracellular] + Coprostanol [extracellular] -> 2 Na+ [cytosol] + Coprostanol [cytosol]
   Genes: SLC10A1 or SLC10A2
   Evidence: PMID 25210150, 26579438 Closed in the default model.

3990. Deoxycholic acid 3-sulfate ABC bile acid transporter
   ATP [cytosol] + H2O [cytosol] + Deoxycholic acid 3-sulfate [cytosol] -> ADP [cytosol] + H+ [cytosol] + Pi [cytosol] + Deoxycholic acid 3-sulfate [extracellular]
   Genes: ABCC2 or ABCC3 or ABCG2 or ABCC4
   Evidence: PMID 19131563, 25210150 Closed in the default model.

3991. Deoxycholic acid 3-sulfate transport via bicarbonate countertransport
   HCO3- [cytosol] + Deoxycholic acid 3-sulfate [extracellular] -> HCO3- [extracellular] + Deoxycholic acid 3-sulfate [cytosol]
   Genes: SLCO1B3 or SLCO1B1
   Evidence: PMID 19131563 Closed in the default model.

3992. Glycocholic acid 3-sulfate ABC bile acid transporter
   ATP [cytosol] + H2O [cytosol] + Glycocholic acid 3-sulfate [cytosol] -> ADP [cytosol] + H+ [cytosol] + Pi [cytosol] + Glycocholic acid 3-sulfate [extracellular]
   Genes: ABCC2 or ABCC3 or ABCG2 or ABCC4
   Evidence: PMID 19131563, 25210150 Closed in the default model.

3993. Glycocholic acid 3-sulfate transport via bicarbonate countertransport
   HCO3- [cytosol] + Glycocholic acid 3-sulfate [extracellular] -> HCO3- [extracellular] + Glycocholic acid 3-sulfate [cytosol]
   Genes: SLCO1B3 or SLCO1B1
   Evidence: PMID 19131563 Closed in the default model.

3994. Glycochenodeoxycholic acid 3-sulfate ABC bile acid transporter
   ATP [cytosol] + H2O [cytosol] + Glycochenodeoxycholic acid 3-sulfate [cytosol] -> ADP [cytosol] + H+ [cytosol] + Pi [cytosol] + Glycochenodeoxycholic acid 3-sulfate [extracellular]
   Genes: ABCC2 or ABCC3 or ABCG2 or ABCC4
   Evidence: PMID 19131563, 25210150 Closed in the default model.

3995. Glycochenodeoxycholic acid 3-sulfate via bicarbonate countertransport
   HCO3- [cytosol] + Glycochenodeoxycholic acid 3-sulfate [extracellular] -> HCO3- [extracellular] + Glycochenodeoxycholic acid 3-sulfate [cytosol]
   Genes: SLCO1B3 or SLCO1B1
   Evidence: PMID 19131563 Closed in the default model.

3996. Glycodeoxycholic acid 3-sulfate ABC bile acid transporter
   ATP [cytosol] + H2O [cytosol] + Glycodeoxycholic acid 3-sulfate [cytosol] -> ADP [cytosol] + H+ [cytosol] + Pi [cytosol] + Glycodeoxycholic acid 3-sulfate [extracellular]
   Genes: ABCC2 or ABCC3 or ABCG2 or ABCC4
   Evidence: PMID 19131563, 25210150 Closed in the default model.

3997. Glycodeoxycholic acid 3-sulfate via bicarbonate countertransport
   HCO3- [cytosol] + Glycodeoxycholic acid 3-sulfate [extracellular] -> HCO3- [extracellular] + Glycodeoxycholic acid 3-sulfate [cytosol]
   Genes: SLCO1B3 or SLCO1B1
   Evidence: PMID 19131563 Closed in the default model.

3998. Glycoursodeoxycholic acid 3-sulfate ABC bile acid transporter
   ATP [cytosol] + H2O [cytosol] + Glycoursodeoxycholic acid 3-sulfate [cytosol] -> ADP [cytosol] + H+ [cytosol] + Pi [cytosol] + Glycoursodeoxycholic acid 3-sulfate [extracellular]
   Genes: ABCC2 or ABCC3 or ABCG2 or ABCC4
   Evidence: PMID 19131563, 25210150 Closed in the default model.

3999. Glycoursodeoxycholic acid 3-sulfate via bicarbonate countertransport
   HCO3- [cytosol] + Glycoursodeoxycholic acid 3-sulfate [extracellular] -> HCO3- [extracellular] + Glycoursodeoxycholic acid 3-sulfate [cytosol]
   Genes: SLCO1B3 or SLCO1B1
   Evidence: PMID 19131563 Closed in the default model.

4000. hyocholic acid ABC bile acid transporter
   ATP [cytosol] + H2O [cytosol] + Hyocholic acid; gamma-Muricholate [cytosol] -> ADP [cytosol] + H+ [cytosol] + Pi [cytosol] + Hyocholic acid; gamma-Muricholate [extracellular]
   Genes: ABCC2 or ABCB11 or ABCC3
   Evidence: PMID 25210150, 26579438 Closed in the default model.

4001. hyocholic acid transport via bicarbonate countertransport
   HCO3- [cytosol] + Hyocholic acid; gamma-Muricholate [extracellular] -> HCO3- [extracellular] + Hyocholic acid; gamma-Muricholate [cytosol]
   Genes: SLCO1B3 or SLCO1B1 or SLC51A or SLC51B
   Evidence: PMID 25210150, 26579438 Closed in the default model.

4002. Bile salt transport (hyocholic acid)
   Hyocholic acid; gamma-Muricholate [cytosol] -> Hyocholic acid; gamma-Muricholate [endoplasmic reticulum]
   Evidence: PMID 15975683 Closed in the default model.

4003. hyocholic acid transport via sodium cotransport
   2 Na+ [extracellular] + Hyocholic acid; gamma-Muricholate [extracellular] -> 2 Na+ [cytosol] + Hyocholic acid; gamma-Muricholate [cytosol]
   Genes: SLC10A1 or SLC10A2
   Evidence: PMID 25210150, 26579438 Closed in the default model.

4004. Isochenodeoxycholic acid ABC bile acid transporter
   ATP [cytosol] + H2O [cytosol] + Isochenodeoxycholic acid; 3beta,7alpha-Dihydroxy-5beta-cholanic acid [cytosol] -> ADP [cytosol] + H+ [cytosol] + Pi [cytosol] + Isochenodeoxycholic acid; 3beta,7alpha-Dihydroxy-5beta-cholanic acid [extracellular]
   Genes: ABCC2 or ABCB11 or ABCC3 or ABCC4
   Evidence: PMID 25210150, 26579438, 23506869 Closed in the default model.

4005. Isochenodeoxycholic acid transport via bicarbonate countertransport
   HCO3- [cytosol] + Isochenodeoxycholic acid; 3beta,7alpha-Dihydroxy-5beta-cholanic acid [extracellular] -> HCO3- [extracellular] + Isochenodeoxycholic acid; 3beta,7alpha-Dihydroxy-5beta-cholanic acid [cytosol]
   Genes: SLCO1B3 or SLCO1B1 or SLC51A or SLC51B
   Evidence: PMID 25210150, 26579438 Closed in the default model.

4006. Isochenodeoxycholic acid transport via sodium cotransport
   2 Na+ [extracellular] + Isochenodeoxycholic acid; 3beta,7alpha-Dihydroxy-5beta-cholanic acid [extracellular] -> 2 Na+ [cytosol] + Isochenodeoxycholic acid; 3beta,7alpha-Dihydroxy-5beta-cholanic acid [cytosol]
   Genes: SLC10A1 or SLC10A2
   Evidence: PMID 25210150, 26579438 Closed in the default model.

4007. Isocholic acid ABC bile acid transporter
   ATP [cytosol] + H2O [cytosol] + Isochenodeoxycholic acid; 3beta,7alpha,12alpha-Trihydroxy-5beta-cholanic acid [cytosol] -> ADP [cytosol] + H+ [cytosol] + Pi [cytosol] + Isochenodeoxycholic acid; 3beta,7alpha,12alpha-Trihydroxy-5beta-cholanic acid [extracellular]
   Genes: ABCC2 or ABCB11 or ABCC3 or ABCC4
   Evidence: PMID 25210150, 26579438, 23506869 Closed in the default model.

4008. Isocholic acid transport via bicarbonate countertransport
   HCO3- [cytosol] + Isochenodeoxycholic acid; 3beta,7alpha,12alpha-Trihydroxy-5beta-cholanic acid [extracellular] -> HCO3- [extracellular] + Isochenodeoxycholic acid; 3beta,7alpha,12alpha-Trihydroxy-5beta-cholanic acid [cytosol]
   Genes: SLCO1B3 or SLCO1B1 or SLC51A or SLC51B
   Evidence: PMID 25210150, 26579438 Closed in the default model.

4009. Isocholic acid transport via sodium cotransport
   2 Na+ [extracellular] + Isochenodeoxycholic acid; 3beta,7alpha,12alpha-Trihydroxy-5beta-cholanic acid [extracellular] -> 2 Na+ [cytosol] + Isochenodeoxycholic acid; 3beta,7alpha,12alpha-Trihydroxy-5beta-cholanic acid [cytosol]
   Genes: SLC10A1 or SLC10A2
   Evidence: PMID 25210150, 26579438 Closed in the default model.

4010. Lithocholic acid 3-sulfate ABC bile acid transporter
   ATP [cytosol] + H2O [cytosol] + Lithocholic acid 3-sulfate [cytosol] -> ADP [cytosol] + H+ [cytosol] + Pi [cytosol] + Lithocholic acid 3-sulfate [extracellular]
   Genes: ABCC2 or ABCC3 or ABCG2 or ABCC4
   Evidence: PMID 19131563, 25210150 Closed in the default model.

4011. Lithocholic acid 3-sulfate transport via bicarbonate countertransport
   HCO3- [cytosol] + Lithocholic acid 3-sulfate [extracellular] -> HCO3- [extracellular] + Lithocholic acid 3-sulfate [cytosol]
   Genes: SLCO1B3 or SLCO1B1
   Evidence: PMID 19131563 Closed in the default model.

4012. Taurocholic acid 3-sulfate ABC bile acid transporter
   ATP [cytosol] + H2O [cytosol] + Taurocholic acid 3-sulfate [cytosol] -> ADP [cytosol] + H+ [cytosol] + Pi [cytosol] + Taurocholic acid 3-sulfate [extracellular]
   Genes: ABCC2 or ABCC3 or ABCG2 or ABCC4
   Evidence: PMID 19131563, 25210150 Closed in the default model.

4013. Taurocholic acid 3-sulfate transport via bicarbonate countertransport
   HCO3- [cytosol] + Taurocholic acid 3-sulfate [extracellular] -> HCO3- [extracellular] + Taurocholic acid 3-sulfate [cytosol]
   Genes: SLCO1B3 or SLCO1B1
   Evidence: PMID 19131563 Closed in the default model.

4014. Taurochenodeoxycholic acid 3-sulfate ABC bile acid transporter
   ATP [cytosol] + H2O [cytosol] + Taurochenodeoxycholic acid 3-sulfate [cytosol] -> ADP [cytosol] + H+ [cytosol] + Pi [cytosol] + Taurochenodeoxycholic acid 3-sulfate [extracellular]
   Genes: ABCC2 or ABCC3 or ABCG2 or ABCC4
   Evidence: PMID 19131563, 25210150 Closed in the default model.

4015. Taurochenodeoxycholic acid 3-sulfate transport via bicarbonate countertransport
   HCO3- [cytosol] + Taurochenodeoxycholic acid 3-sulfate [extracellular] -> HCO3- [extracellular] + Taurochenodeoxycholic acid 3-sulfate [cytosol]
   Genes: SLCO1B3 or SLCO1B1
   Evidence: PMID 19131563 Closed in the default model.

4016. Taurodeoxycholic acid 3-sulfate ABC bile acid transporter
   ATP [cytosol] + H2O [cytosol] + Taurodeoxycholic acid 3-sulfate [cytosol] -> ADP [cytosol] + H+ [cytosol] + Pi [cytosol] + Taurodeoxycholic acid 3-sulfate [extracellular]
   Genes: ABCC2 or ABCC3 or ABCG2 or ABCC4
   Evidence: PMID 19131563, 25210150 Closed in the default model.

4017. Taurodeoxycholic acid 3-sulfate transport via bicarbonate countertransport
   HCO3- [cytosol] + Taurodeoxycholic acid 3-sulfate [extracellular] -> HCO3- [extracellular] + Taurodeoxycholic acid 3-sulfate [cytosol]
   Genes: SLCO1B3 or SLCO1B1
   Evidence: PMID 19131563 Closed in the default model.

4018. taurohyocholic acid ABC bile acid transporter
   ATP [cytosol] + H2O [cytosol] + Taurohyocholic acid; N-(3alpha,6alpha,7alpha-Trihydroxy-5beta-cholan-24-oyl)taurine [cytosol] -> ADP [cytosol] + H+ [cytosol] + Pi [cytosol] + Taurohyocholic acid; N-(3alpha,6alpha,7alpha-Trihydroxy-5beta-cholan-24-oyl)taurine [extracellular]
   Genes: ABCC2 or ABCB11 or ABCC3
   Evidence: PMID 25210150, 26579438 Closed in the default model.

4019. taurohyocholic acid transport via bicarbonate countertransport
   HCO3- [cytosol] + Taurohyocholic acid; N-(3alpha,6alpha,7alpha-Trihydroxy-5beta-cholan-24-oyl)taurine [extracellular] -> HCO3- [extracellular] + Taurohyocholic acid; N-(3alpha,6alpha,7alpha-Trihydroxy-5beta-cholan-24-oyl)taurine [cytosol]
   Genes: SLCO1B3 or SLCO1B1 or SLC51A or SLC51B
   Evidence: PMID 25210150, 26579438 Closed in the default model.

4020. taurohyocholic acid transport via sodium cotransport
   2 Na+ [extracellular] + Taurohyocholic acid; N-(3alpha,6alpha,7alpha-Trihydroxy-5beta-cholan-24-oyl)taurine [extracellular] -> 2 Na+ [cytosol] + Taurohyocholic acid; N-(3alpha,6alpha,7alpha-Trihydroxy-5beta-cholan-24-oyl)taurine [cytosol]
   Genes: SLC10A1 or SLC10A2
   Evidence: PMID 25210150, 26579438 Closed in the default model.

4021. Tauroursodeoxycholic acid 3-sulfate ABC bile acid transporter
   ATP [cytosol] + H2O [cytosol] + Tauroursodeoxycholic acid 3-sulfate [cytosol] -> ADP [cytosol] + H+ [cytosol] + Pi [cytosol] + Tauroursodeoxycholic acid 3-sulfate [extracellular]
   Genes: ABCC2 or ABCC3 or ABCG2 or ABCC4
   Evidence: PMID 19131563, 25210150 Closed in the default model.

4022. Tauroursodeoxycholic acid 3-sulfate transport via bicarbonate countertransport
   HCO3- [cytosol] + Tauroursodeoxycholic acid 3-sulfate [extracellular] -> HCO3- [extracellular] + Tauroursodeoxycholic acid 3-sulfate [cytosol]
   Genes: SLCO1B3 or SLCO1B1
   Evidence: PMID 19131563 Closed in the default model.

4023. Ursocholic acid ABC bile acid transporter
   ATP [cytosol] + H2O [cytosol] + Ursocholic acid; 3alpha,7beta,12alpha-Trihydroxy-5beta-cholan-24-oic acid; 3alpha,7beta,12alpha-Trihydroxy-5beta-cholanic acid; 7beta-Hydroxyisocholic acid; 7-Epicholic acid [cytosol] -> ADP [cytosol] + H+ [cytosol] + Pi [cytosol] + Ursocholic acid; 3alpha,7beta,12alpha-Trihydroxy-5beta-cholan-24-oic acid; 3alpha,7beta,12alpha-Trihydroxy-5beta-cholanic acid; 7beta-Hydroxyisocholic acid; 7-Epicholic acid [extracellular]
   Genes: ABCC2 or ABCB11 or ABCC3 or ABCC4
   Evidence: PMID 25210150, 26579438, 23506869 Closed in the default model.

4024. Ursocholic acid transport via bicarbonate countertransport
   HCO3- [cytosol] + Ursocholic acid; 3alpha,7beta,12alpha-Trihydroxy-5beta-cholan-24-oic acid; 3alpha,7beta,12alpha-Trihydroxy-5beta-cholanic acid; 7beta-Hydroxyisocholic acid; 7-Epicholic acid [extracellular] -> HCO3- [extracellular] + Ursocholic acid; 3alpha,7beta,12alpha-Trihydroxy-5beta-cholan-24-oic acid; 3alpha,7beta,12alpha-Trihydroxy-5beta-cholanic acid; 7beta-Hydroxyisocholic acid; 7-Epicholic acid [cytosol]
   Genes: SLCO1B3 or SLCO1B1 or SLC51A or SLC51B
   Evidence: PMID 25210150, 26579438 Closed in the default model.

4025. Ursocholic acid transport via sodium cotransport
   2 Na+ [extracellular] + Ursocholic acid; 3alpha,7beta,12alpha-Trihydroxy-5beta-cholan-24-oic acid; 3alpha,7beta,12alpha-Trihydroxy-5beta-cholanic acid; 7beta-Hydroxyisocholic acid; 7-Epicholic acid [extracellular] -> 2 Na+ [cytosol] + Ursocholic acid; 3alpha,7beta,12alpha-Trihydroxy-5beta-cholan-24-oic acid; 3alpha,7beta,12alpha-Trihydroxy-5beta-cholanic acid; 7beta-Hydroxyisocholic acid; 7-Epicholic acid [cytosol]
   Genes: SLC10A1 or SLC10A2
   Evidence: PMID 25210150, 26579438 Closed in the default model.

4026. MAR10082
   ATP [cytosol] + H2O [cytosol] + omega-muricholic acid [cytosol] -> ADP [cytosol] + H+ [cytosol] + Pi [cytosol] + omega-muricholic acid [extracellular]
   Genes: ABCB11 or ABCC3
   Evidence: PMID 17404808, 19498215 Closed in the default model.

4027. MAR10118
   2 Na+ [extracellular] + omega-muricholic acid [extracellular] -> 2 Na+ [cytosol] + omega-muricholic acid [cytosol]
   Genes: SLC10A1
   Evidence: PMID 17404808, 19498215 Closed in the default model.

4028. MAR10103
   ATP [cytosol] + H2O [cytosol] + hyocholic acid [cytosol] -> ADP [cytosol] + H+ [cytosol] + Pi [cytosol] + hyocholic acid [extracellular]
   Genes: ABCB11 or ABCC3
   Evidence: PMID 17404808, 19498215 Closed in the default model.

4029. MAR10119
   2 Na+ [extracellular] + hyocholic acid [extracellular] -> 2 Na+ [cytosol] + hyocholic acid [cytosol]
   Genes: SLC10A1
   Evidence: PMID 17404808, 19498215 Closed in the default model.

4030. MAR10110
   ATP [cytosol] + H2O [cytosol] + dehydrocholic acid [cytosol] -> ADP [cytosol] + H+ [cytosol] + Pi [cytosol] + dehydrocholic acid [extracellular]
   Genes: ABCB11 or ABCC3
   Evidence: PMID 17404808, 19498215 Closed in the default model.

4031. MAR10120
   2 Na+ [extracellular] + dehydrocholic acid [extracellular] -> 2 Na+ [cytosol] + dehydrocholic acid [cytosol]
   Genes: SLC10A1
   Evidence: PMID 17404808, 19498215 Closed in the default model.

4032. MAR10125
   ATP [cytosol] + H2O [cytosol] + tauro-hyodeoxycholic acid [cytosol] -> ADP [cytosol] + H+ [cytosol] + Pi [cytosol] + tauro-hyodeoxycholic acid [extracellular]
   Genes: ABCB11 or ABCC3
   Evidence: PMID 17404808, 19498215 Closed in the default model.

4033. MAR10127
   2 Na+ [extracellular] + tauro-hyodeoxycholic acid [extracellular] -> 2 Na+ [cytosol] + tauro-hyodeoxycholic acid [cytosol]
   Genes: SLC10A1
   Evidence: PMID 17404808, 19498215 Closed in the default model.

Boundary reactions, extracellular, both ways: lathosterol.